De Novo Triacylglycerol Biosynthesis TG(i-24:0/a-13:0/i-15:0) (SMP0108096, PW109137)

Organism: Rattus norvegicus
Category: Metabolic

Description:
A triglyceride (TG, triacylglycerol, TAG, or triacylglyceride) is an ester derived from glycerol and three fatty acids. Triglycerides are the main constituents of body fat in humans and other animals, as well as vegetable fat. They are also present in the blood to enable the bidirectional transference of adipose fat and blood glucose from the liver, and are a major component of human skin oils (Wikipedia). De novo biosynthesis of triglycerides is also known as the phosphatidic acid pathway, and it is mainly associated with the liver and adipose tissue. All membrane-localized enzymes are coloured dark green in the image. First, dihydroxyacetone phosphate (or glycerone phosphate) from glycolysis is used by the cytosolic enzyme glycerol-3-phosphate dehydrogenase [NAD(+)] to synthesize sn-glycerol 3-phosphate. Second, the mitochondrial outer membrane enzyme glycerol-3-phosphate acyltransferase esterifies an acyl-group to the sn-1 position of sn-glycerol 3-phosphate to form 1-acyl-sn-glycerol 3-phosphate (lysophosphatidic acid or LPA). The next three steps are localized to the endoplasmic reticulum membrane. The enzyme 1-acyl-sn-glycerol-3-phosphate acyltransferase converts LPA into phosphatidic acid (1,2-diacyl-sn-glycerol 3-phosphate) by esterifying an acyl-group to the sn-2 position of the glycerol backbone. Next, magnesium-dependent phosphatidate phosphatase catalyzes the conversion of phosphatidic acid into diacylglycerol. Last, the enzyme diacylglycerol O-acyltransferase synthesizes triacylglycerol from diacylglycerol and a fatty acyl-CoA.

Reactions and transport:
1. NADH + Dihydroxyacetone phosphate + Hydrogen Ion => NAD + Glycerol 3-phosphate; enzyme: Glycerol-3-phosphate dehydrogenase [NAD(+)], cytoplasmic (Gpd1l)
2. Isotetracosanoyl-CoA + Glycerol 3-phosphate => Coenzyme A + LPA(i-24:0/0:0); enzyme: Glycerol-3-phosphate acyltransferase 2, mitochondrial (Gpat2)
3. Transport: LPA(i-24:0/0:0) [Mitochondrial Outer Membrane] => LPA(i-24:0/0:0) [Endoplasmic Reticulum Membrane]
4. Anteisotridecanoyl-CoA + LPA(i-24:0/0:0) => Coenzyme A + PA(i-24:0/a-13:0); enzyme: 1-acylglycerol-3-phosphate O-acyltransferase 1
5. Water + PA(i-24:0/a-13:0) => DG(i-24:0/a-13:0/0:0) + Phosphate; enzyme: Lipin 2
6. DG(i-24:0/a-13:0/0:0) + Isopentadecanoyl-CoA => Coenzyme A + TG(i-24:0/a-13:0/i-15:0); enzyme: Diacylglycerol O-acyltransferase (Dgat1)

Linked pathways:
Glycolysis via Dihydroxyacetone phosphate

Proteins:
Glycerol-3-phosphate dehydrogenase [NAD(+)] (Gpd1l, D3ZAP9); Glycerol-3-phosphate acyltransferase 2, mitochondrial (Gpat2, D3ZI76); 1-acylglycerol-3-phosphate O-acyltransferase 1; Lipin 2; Diacylglycerol O-acyltransferase 1 (Dgat1, Q9ERM3)

Metabolites:
Anteisotridecanoyl-CoA; Coenzyme A; DG(i-24:0/a-13:0/0:0); Dihydroxyacetone phosphate; Glycerol 3-phosphate; Hydrogen Ion; Isopentadecanoyl-CoA; Isotetracosanoyl-CoA; LPA(i-24:0/0:0); NAD; NADH; PA(i-24:0/a-13:0); Phosphate; TG(i-24:0/a-13:0/i-15:0); Water